Amino sugar and nucleotide sugar metabolism in Lacticaseibacillus casei DSM 20011 = JCM 1134 = ATCC 393
Subsystem of Lactobacillus_casei_DSM_20011_=_JCM_1134_SEED_model (KayMug04/lcaseidsm20011-), a genome-scale metabolic model of Lacticaseibacillus casei DSM 20011 = JCM 1134 = ATCC 393. It holds 11 reactions and 13 genes.
The model file names no subsystems; reactions are grouped by the subsystem or pathway that their identifiers have in BiGG, VMH, KEGG or MetaCyc, so a group may be only a fragment of its pathway.

1. N-Acetyl-D-glucosamine 1-phosphate 1,6-phosphomutase, EC 5.4.2.3
   N-Acetyl-D-glucosamine 6-phosphate <=> N-Acetyl-D-glucosamine1-phosphate  (cytosol_0)
   Genes: fig|1423732.4.peg.1320 or fig|1423732.4.peg.1616

2. UTP:N-acetyl-alpha-D-glucosamine-1-phosphate uridylyltransferase, EC 2.7.7.23
   UTP + N-Acetyl-D-glucosamine1-phosphate <=> PPi + UDP-N-acetylglucosamine  (cytosol_0)
   Genes: ((fig|1423732.4.peg.2104) and (fig|1423732.4.peg.2104)) or fig|1423732.4.peg.1591

3. UDP-N-acetyl-D-glucosamine 4-epimerase, EC 5.1.3.2, 5.1.3.7
   UDP-N-acetylglucosamine <=> UDP-N-acetyl-D-galactosamine  (cytosol_0)
   Genes: fig|1423732.4.peg.1906 or fig|1423732.4.peg.1759

4. Phosphoenolpyruvate UDP N acetyl D glucosamine 1 carboxyvinyl transferase, EC 2.5.1.7
   UDP-N-acetylglucosamine + Phosphoenolpyruvate <=> Phosphate + UDP-N-acetylglucosamine enolpyruvate  (cytosol_0)
   Genes: fig|1423732.4.peg.2120

5. UDP-N-acetylmuramate:NADP+ oxidoreductase, EC 1.1.1.158, 1.3.1.98
   NADP + UDP-MurNAc <=> NADPH + H+ + UDP-N-acetylglucosamine enolpyruvate  (cytosol_0)
   Genes: fig|1423732.4.peg.2691

6. UDP-N-acetyl-D-glucosamine 2-epimerase, EC 5.1.3.14
   UDP-N-acetylglucosamine => UDP-N-acetyl-D-mannosamine  (cytosol_0)
   Genes: unknown gene

7. N-Acetyl-D-glucosamine-6-phosphate amidohydrolase, EC 3.5.1.25
   H2O + N-Acetyl-D-glucosamine 6-phosphate <=> Acetate + D-Glucosamine phosphate  (cytosol_0)
   Genes: fig|1423732.4.peg.1238

8. D glucosamine 6 phosphate aminohydrolase ketol isomerizing, EC 3.5.99.6
   H2O + D-Glucosamine phosphate => NH3 + D-fructose-6-phosphate  (cytosol_0)
   Genes: fig|1423732.4.peg.550

9. D-Glucosamine 1-phosphate 1,6-phosphomutase, EC 5.4.2.10
   D-Glucosamine1-phosphate <=> D-Glucosamine phosphate  (cytosol_0)
   Genes: fig|1423732.4.peg.214 or fig|1423732.4.peg.2708

10. Acetyl-CoA:D-glucosamine-1-phosphate N-acetyltransferase, EC 2.3.1.157
   Acetyl-CoA + D-Glucosamine1-phosphate => CoA + H+ + N-Acetyl-D-glucosamine1-phosphate  (cytosol_0)
   Genes: (fig|1423732.4.peg.2104) and (fig|1423732.4.peg.2104)

11. ATP:D-galacturonate 1-phosphotransferase, EC 2.7.1.44
   ATP + D-Galacturonate <=> ADP + H+ + D-Galacturonate 1-phosphate  (cytosol_0)
   Genes: fig|1423732.4.peg.968

Genes: fig|1423732.4.peg.1906, fig|1423732.4.peg.1759, fig|1423732.4.peg.1320, fig|1423732.4.peg.1616, fig|1423732.4.peg.1238, fig|1423732.4.peg.550, fig|1423732.4.peg.2691, fig|1423732.4.peg.2120, fig|1423732.4.peg.2104, fig|1423732.4.peg.968, fig|1423732.4.peg.214, fig|1423732.4.peg.2708, fig|1423732.4.peg.1591